Transport, Outer Membrane Porin in Escherichia coli str. K-12 substr. MG1655 (part 1 of 2)
Subsystem of thr_o2 (SBRG/MetPath), a genome-scale metabolic model of Escherichia coli str. K-12 substr. MG1655. It holds 270 reactions and 7 genes.

1. (R)-Propane-1,2-diol transport via diffusion (extracellular to periplasm) (12PPDRtex)
   (R)-Propane-1,2-diol [extracellular space] <=> (R)-Propane-1,2-diol [periplasm]
   Genes: phoE [b0241] or ompF [b0929] or ompN [b1377] or ompC [b2215]

2. (S)-Propane-1,2-diol transport via diffusion (extracellular to periplasm) (12PPDStex)
   (S)-Propane-1,2-diol [extracellular space] <=> (S)-Propane-1,2-diol [periplasm]
   Genes: phoE [b0241] or ompF [b0929] or ompN [b1377] or ompC [b2215]

3. 23cAMP transport via diffusion (extracellular to periplasm) (23CAMPtex)
   2',3'-Cyclic AMP [extracellular space] <=> 2',3'-Cyclic AMP [periplasm]
   Genes: phoE [b0241] or ompF [b0929] or ompN [b1377] or ompC [b2215]

4. 23cCMP transport via diffusion (extracellular to periplasm) (23CCMPtex)
   2',3'-Cyclic CMP [extracellular space] <=> 2',3'-Cyclic CMP [periplasm]
   Genes: phoE [b0241] or ompF [b0929] or ompN [b1377] or ompC [b2215]

5. 23cGMP transport via diffusion (extracellular to periplasm) (23CGMPtex)
   2',3'-Cyclic GMP [extracellular space] <=> 2',3'-Cyclic GMP [periplasm]
   Genes: phoE [b0241] or ompF [b0929] or ompN [b1377] or ompC [b2215]

6. 23cUMP transport via diffusion (extracellular to periplasm) (23CUMPtex)
   2',3'-Cyclic UMP [extracellular space] <=> 2',3'-Cyclic UMP [periplasm]
   Genes: phoE [b0241] or ompF [b0929] or ompN [b1377] or ompC [b2215]

7. 2,3-diaminopropionate transport via diffusion (23DAPPAtex)
   2,3-diaminopropionate [extracellular space] <=> 2,3-diaminopropionate [periplasm]
   Genes: phoE [b0241] or ompF [b0929] or ompN [b1377] or ompC [b2215]

8. Meso-2,6-Diaminoheptanedioate transport via diffusion (extracellular to periplasm) (26DAHtex)
   Meso-2,6-Diaminoheptanedioate [extracellular space] <=> Meso-2,6-Diaminoheptanedioate [periplasm]
   Genes: phoE [b0241] or ompF [b0929] or ompN [b1377] or ompC [b2215]

9. Dihydroxyphenylacetaldehyde transport via diffusion (extracellular to periplasm) (34dhpactex)
   3,4-Dihydroxyphenylacetaldehyde [extracellular space] <=> 3,4-Dihydroxyphenylacetaldehyde [periplasm]
   Genes: phoE [b0241] or ompF [b0929] or ompN [b1377] or ompC [b2215]

10. 3AMP transport via diffusion (extracellular to periplasm) (3AMPtex)
   3'-AMP [extracellular space] <=> 3'-AMP [periplasm]
   Genes: phoE [b0241] or ompF [b0929] or ompN [b1377] or ompC [b2215]

11. 3CMP transport via diffusion (extracellular to periplasm) (3CMPtex)
   3'-cmp [extracellular space] <=> 3'-cmp [periplasm]
   Genes: phoE [b0241] or ompF [b0929] or ompN [b1377] or ompC [b2215]

12. 3GMP transport via diffusion (extracellular to periplasm) (3GMPtex)
   3'-GMP [extracellular space] <=> 3'-GMP [periplasm]
   Genes: ompF [b0929] or ompN [b1377] or ompC [b2215] or phoE [b0241]

13. 3-hydroxypropionate transport via diffusion (extracellular to periplasm) (3HPPtex)
   3-Hydroxypropanoate [extracellular space] <=> 3-Hydroxypropanoate [periplasm]
   Genes: ompN [b1377] or ompF [b0929] or ompC [b2215] or phoE [b0241]

14. LalaDgluMdap (tripeptide) transport via diffusion (extracellular to periplasm) (3PEPTtex)
   L-alanine-D-glutamate-meso-2,6-diaminoheptanedioate [extracellular space] <=> L-alanine-D-glutamate-meso-2,6-diaminoheptanedioate [periplasm]
   Genes: phoE [b0241] or ompF [b0929] or ompN [b1377] or ompC [b2215]

15. 3UMP transport via diffusion (extracellular to periplasm) (3UMPtex)
   3'-UMP [extracellular space] <=> 3'-UMP [periplasm]
   Genes: phoE [b0241] or ompF [b0929] or ompN [b1377] or ompC [b2215]

16. 4-hydroxyphenylacetaldehyde transport via diffusion (extracellular to periplasm) (4HOXPACDtex)
   4-Hydroxyphenylacetaldehyde [extracellular space] <=> 4-Hydroxyphenylacetaldehyde [periplasm]
   Genes: phoE [b0241] or ompF [b0929] or ompN [b1377] or ompC [b2215]

17. LalaDgluMdapDala (pentapeptide) transport via diffusion (extracellular to periplasm) (4PEPTtex)
   L-alanine-D-glutamate-meso-2,6-diaminoheptanedioate-D-alanine [extracellular space] <=> L-alanine-D-glutamate-meso-2,6-diaminoheptanedioate-D-alanine [periplasm]
   Genes: phoE [b0241] or ompF [b0929] or ompN [b1377] or ompC [b2215]

18. 5-Dehydro-D-gluconate transport via diffusion (extracellular to periplasm) (5DGLCNtex)
   5-Dehydro-D-gluconate [extracellular space] <=> 5-Dehydro-D-gluconate [periplasm]
   Genes: phoE [b0241] or ompF [b0929] or ompC [b2215] or ompN [b1377]

19. 5-Methylthio-D-ribose transport via proton diffusion (extracellular to periplasm) (5MTRtex)
   5-Methylthio-D-ribose [extracellular space] <=> 5-Methylthio-D-ribose [periplasm]
   Genes: ompN [b1377] or ompF [b0929] or ompC [b2215] or phoE [b0241]

20. 4-aminobutyrate transport via diffusion (extracellular to periplasm) (ABUTtex)
   4-Aminobutanoate [extracellular space] <=> 4-Aminobutanoate [periplasm]
   Genes: phoE [b0241] or ompF [b0929] or ompN [b1377] or ompC [b2215]

21. Acetoacetate transport via diffusion (extracellular to periplasm) (ACACtex)
   Acetoacetate [extracellular space] <=> Acetoacetate [periplasm]
   Genes: phoE [b0241] or ompF [b0929] or ompN [b1377] or ompC [b2215]

22. Acetaldehyde transport via diffusion (extracellular to periplasm) (ACALDtex)
   Acetaldehyde [extracellular space] <=> Acetaldehyde [periplasm]
   Genes: phoE [b0241] or ompF [b0929] or ompN [b1377] or ompC [b2215]

23. N-acetyl-D-galactosamine 1-phosphate transport via diffusion (extracellular to periplasm) (ACGAL1Ptex)
   N-Acetyl-D-galactosamine 1-phosphate [extracellular space] <=> N-Acetyl-D-galactosamine 1-phosphate [periplasm]
   Genes: phoE [b0241] or ompF [b0929] or ompN [b1377] or ompC [b2215]

24. N-acetyl-D-galactosamine transport via diffusion (extracellular to periplasm) (ACGALtex)
   N-Acetyl-D-galactosamine [extracellular space] <=> N-Acetyl-D-galactosamine [periplasm]
   Genes: phoE [b0241] or ompF [b0929] or ompN [b1377] or ompC [b2215]

25. N-acetyl-D-glucosamine 1-phosphate transport via diffusion (extracellular to periplasm) (ACGAM1Ptex)
   N-Acetyl-D-glucosamine 1-phosphate [extracellular space] <=> N-Acetyl-D-glucosamine 1-phosphate [periplasm]
   Genes: phoE [b0241] or ompF [b0929] or ompN [b1377] or ompC [b2215]

26. N-Acetyl-D-glucosamine transport via diffusion (extracellular to periplasm) (ACGAtex)
   N-Acetyl-D-glucosamine [extracellular space] <=> N-Acetyl-D-glucosamine [periplasm]
   Genes: phoE [b0241] or ompF [b0929] or ompN [b1377] or ompC [b2215]

27. N-acetyl-D-mannosamine transport via diffusion (extracellular to periplasm) (ACMANAtex)
   N-Acetyl-D-mannosamine [extracellular space] <=> N-Acetyl-D-mannosamine [periplasm]
   Genes: phoE [b0241] or ompF [b0929] or ompN [b1377] or ompC [b2215]

28. N-acetylmuramate transport via diffusion (extracellular to periplasm) (ACMUMtex)
   N-Acetylmuramate [extracellular space] => N-Acetylmuramate [periplasm]
   Genes: phoE [b0241] or ompF [b0929] or ompN [b1377] or ompC [b2215]

29. O-Acetyl-L-serine transport via diffusion (extracellular to periplasm) (ACSERtex)
   O-Acetyl-L-serine [extracellular space] <=> O-Acetyl-L-serine [periplasm]
   Genes: ompN [b1377] or ompC [b2215] or phoE [b0241] or ompF [b0929]

30. Acetate transport via diffusion (extracellular to periplasm) (ACtex)
   Acetate [extracellular space] <=> Acetate [periplasm]
   Genes: phoE [b0241] or ompF [b0929] or ompN [b1377] or ompC [b2215]

31. Adenine transport via diffusion (extracellular to periplasm) (ADEtex)
   Adenine [extracellular space] <=> Adenine [periplasm]
   Genes: phoE [b0241] or ompF [b0929] or ompN [b1377] or ompC [b2215]

32. Agmatine transport via diffusion (extracellular to periplasm) (AGMtex)
   Agmatine [extracellular space] <=> Agmatine [periplasm]
   Genes: phoE [b0241] or ompF [b0929] or ompN [b1377] or ompC [b2215]

33. Alpha-ketoglutarate transport via diffusion (extracellular to periplasm) (AKGtex)
   2-Oxoglutarate [extracellular space] <=> 2-Oxoglutarate [periplasm]
   Genes: phoE [b0241] or ompF [b0929] or ompN [b1377] or ompC [b2215]

34. D-alanyl-D-alanine (DalaDala) transport via diffusion (extracellular to periplasm) (ALAALAtex)
   D-Alanyl-D-alanine [extracellular space] <=> D-Alanyl-D-alanine [periplasm]
   Genes: phoE [b0241] or ompF [b0929] or ompN [b1377] or ompC [b2215]

35. L-alanine transport via diffusion (extracellular to periplasm) (ALAtex)
   L-Alanine [extracellular space] <=> L-Alanine [periplasm]
   Genes: phoE [b0241] or ompF [b0929] or ompN [b1377] or ompC [b2215]

36. Allantoin transport via diffusion (extracellular to periplasm) (ALLTNtex)
   Allantoin [extracellular space] <=> Allantoin [periplasm]
   Genes: phoE [b0241] or ompF [b0929] or ompN [b1377] or ompC [b2215]

37. Allose transport via diffusion (extracellular to periplasm) (ALLtex)
   D-Allose [extracellular space] <=> D-Allose [periplasm]
   Genes: phoE [b0241] or ompF [b0929] or ompN [b1377] or ompC [b2215]

38. AMP transport via diffusion (extracellular to periplasm) (AMPtex)
   AMP [extracellular space] <=> AMP [periplasm]
   Genes: ompC [b2215] or ompF [b0929] or ompN [b1377] or phoE [b0241]

39. GlcNAc-anhMurNAc transport via diffusion (extracellular to periplasm) (ANHGMtex)
   N-Acetyl-D-glucosamine(anhydrous)N-Acetylmuramic acid [extracellular space] <=> N-Acetyl-D-glucosamine(anhydrous)N-Acetylmuramic acid [periplasm]
   Genes: phoE [b0241] or ompF [b0929] or ompN [b1377] or ompC [b2215]

40. Arbutin transport via diffusion (extracellular to periplasm) (ARBTtex)
   Arbutin [extracellular space] => Arbutin [periplasm]
   Genes: ompC [b2215] or ompN [b1377] or phoE [b0241] or ompF [b0929]

41. L-arabinose transport via diffusion (extracellular to periplasm) (ARBtex)
   L-Arabinose [extracellular space] <=> L-Arabinose [periplasm]
   Genes: phoE [b0241] or ompF [b0929] or ompN [b1377] or ompC [b2215]

42. L-arginine transport via diffusion (extracellular to periplasm) (ARGtex)
   L-Arginine [extracellular space] <=> L-Arginine [periplasm]
   Genes: phoE [b0241] or ompF [b0929] or ompN [b1377] or ompC [b2215]

43. L-ascorbate transport via diffusion (extracellular to periplasm) (ASCBtex)
   L-Ascorbate [extracellular space] <=> L-Ascorbate [periplasm]
   Genes: phoE [b0241] or ompF [b0929] or ompN [b1377] or ompC [b2215]

44. L-asparagine transport via diffusion (extracellular to periplasm) (ASNtex)
   L-Asparagine [extracellular space] <=> L-Asparagine [periplasm]
   Genes: phoE [b0241] or ompF [b0929] or ompN [b1377] or ompC [b2215]

45. Arsenite transport via diffusion (extracellular to periplasm) (ASO3tex)
   Arsenite [extracellular space] <=> Arsenite [periplasm]
   Genes: phoE [b0241] or ompF [b0929] or ompN [b1377] or ompC [b2215]

46. L-aspartate transport via diffusion (extracellular to periplasm) (ASPtex)
   L-Aspartate [extracellular space] <=> L-Aspartate [periplasm]
   Genes: phoE [b0241] or ompF [b0929] or ompN [b1377] or ompC [b2215]

47. Beta-alanine transport via diffusion (extracellular to periplasm) (BALAtex)
   Beta-Alanine [extracellular space] <=> Beta-Alanine [periplasm]
   Genes: phoE [b0241] or ompF [b0929] or ompN [b1377] or ompC [b2215]

48. Biotin transport via diffusion (extracellular to periplasm) (BTNtex)
   Biotin [extracellular space] <=> Biotin [periplasm]
   Genes: ompC [b2215] or ompN [b1377] or phoE [b0241] or ompF [b0929]

49. Butanesulfonate transport via diffusion (extracellular to periplasm) (BUTSO3tex)
   Butanesulfonate [extracellular space] <=> Butanesulfonate [periplasm]
   Genes: phoE [b0241] or ompF [b0929] or ompN [b1377] or ompC [b2215]

50. Butyrate transport via diffusion (extracellular to periplasm) (BUTtex)
   Butyrate (n-C4:0) [extracellular space] <=> Butyrate (n-C4:0) [periplasm]
   Genes: phoE [b0241] or ompF [b0929] or ompN [b1377] or ompC [b2215]

51. Calcium (Ca+2) transport via diffusion (extracellular to periplasm) (CA2tex), EC 3.6.3.8
   Calcium [extracellular space] <=> Calcium [periplasm]
   Genes: phoE [b0241] or ompF [b0929] or ompN [b1377] or ompC [b2215]

52. Cadmium (Cd+2) transport via diffusion (extracellular to periplasm) (CD2tex)
   Cadmium [extracellular space] <=> Cadmium [periplasm]
   Genes: phoE [b0241] or ompF [b0929] or ompN [b1377] or ompC [b2215]

53. L-Cysteinylglycine transport via diffusion (extracellular to periplasm) (CGLYtex)
   Cys-Gly [extracellular space] <=> Cys-Gly [periplasm]
   Genes: phoE [b0241] or ompF [b0929] or ompN [b1377] or ompC [b2215]

54. Choline transport via diffusion (extracellular to periplasm) (CHLtex)
   Choline [extracellular space] <=> Choline [periplasm]
   Genes: phoE [b0241] or ompF [b0929] or ompN [b1377] or ompC [b2215]

55. Chitobiose transport via diffusion (extracellular to periplasm) (CHTBStex)
   N,N'-diacetylchitobiose [extracellular space] <=> N,N'-diacetylchitobiose [periplasm]
   Genes: ompC [b2215] or ompF [b0929] or ompN [b1377] or phoE [b0241]

56. Citrate transport via diffusion (extracellular to periplasm) (CITtex)
   Citrate [extracellular space] <=> Citrate [periplasm]
   Genes: phoE [b0241] or ompF [b0929] or ompN [b1377] or ompC [b2215]

57. Chloride (Cl-1) transport via diffusion (extracellular to periplasm) (CLtex)
   Chloride [extracellular space] <=> Chloride [periplasm]
   Genes: phoE [b0241] or ompF [b0929] or ompN [b1377] or ompC [b2215]

58. CMP transport via diffusion (extracellular to periplasm) (CMPtex)
   CMP [extracellular space] <=> CMP [periplasm]
   Genes: phoE [b0241] or ompF [b0929] or ompN [b1377] or ompC [b2215]

59. Chloramphenicol transport via diffusion (extracellular to periplasm) (CMtex)
   Chloramphenicol [extracellular space] <=> Chloramphenicol [periplasm]
   Genes: ompN [b1377] or ompC [b2215] or ompF [b0929] or phoE [b0241]

60. CO2 transport via diffusion (extracellular to periplasm) (CO2tex)
   CO2 [extracellular space] <=> CO2 [periplasm]
   Genes: phoE [b0241] or ompF [b0929] or ompN [b1377] or ompC [b2215]

61. Cobalt (Co+2) transport via diffusion (extracellular to periplasm) (COBALT2tex)
   Co2+ [extracellular space] <=> Co2+ [periplasm]
   Genes: phoE [b0241] or ompF [b0929] or ompN [b1377] or ompC [b2215]

62. D-carnitine transport via diffusion (extracellular to periplasm) (CRNDtex)
   D-Carnitine [extracellular space] <=> D-Carnitine [periplasm]
   Genes: ompN [b1377] or ompC [b2215] or ompF [b0929] or phoE [b0241]

63. L-carnitine transport via diffusion (extracellular to periplasm) (CRNtex)
   L-Carnitine [extracellular space] <=> L-Carnitine [periplasm]
   Genes: phoE [b0241] or ompF [b0929] or ompN [b1377] or ompC [b2215]

64. Cytosine transport via diffusion (extracellular to periplasm) (CSNtex)
   Cytosine [extracellular space] <=> Cytosine [periplasm]
   Genes: phoE [b0241] or ompF [b0929] or ompN [b1377] or ompC [b2215]

65. Copper (Cu+2) transport via diffusion (extracellular to periplasm) (CU2tex)
   Cu2+ [extracellular space] <=> Cu2+ [periplasm]
   Genes: ompC [b2215] or phoE [b0241] or ompF [b0929] or ompN [b1377]

66. Copper (Cu+1) transport via diffusion (extracellular to periplasm) (CUtex)
   Cu+ [extracellular space] <=> Cu+ [periplasm]
   Genes: phoE [b0241] or ompF [b0929] or ompN [b1377] or ompC [b2215]

67. Cyanide transport via diffusion (extracellular to periplasm) (CYANtex)
   Hydrogen cyanide [extracellular space] <=> Hydrogen cyanide [periplasm]
   Genes: phoE [b0241] or ompF [b0929] or ompN [b1377] or ompC [b2215]

68. Cyanate transport via diffusion (extracellular to periplasm) (CYNTtex)
   Cyanate [extracellular space] <=> Cyanate [periplasm]
   Genes: phoE [b0241] or ompF [b0929] or ompN [b1377] or ompC [b2215]

69. D-cysteine transport via diffusion (extracellular to periplasm) (CYSDtex)
   D-Cysteine [extracellular space] <=> D-Cysteine [periplasm]
   Genes: phoE [b0241] or ompF [b0929] or ompN [b1377] or ompC [b2215]

70. L-cysteine transport via diffusion (extracellular to periplasm) (CYStex)
   L-Cysteine [extracellular space] <=> L-Cysteine [periplasm]
   Genes: phoE [b0241] or ompF [b0929] or ompN [b1377] or ompC [b2215]

71. Cytidine transport via diffusion (extracellular to periplasm) (CYTDtex)
   Cytidine [extracellular space] <=> Cytidine [periplasm]
   Genes: phoE [b0241] or ompF [b0929] or ompN [b1377] or ompC [b2215]

72. D-lactate transport via diffusion (extracellular to periplasm) (D_LACtex)
   D-Lactate [extracellular space] <=> D-Lactate [periplasm]
   Genes: phoE [b0241] or ompF [b0929] or ompN [b1377] or ompC [b2215]

73. D-Alanine transport via diffusion (extracellular to periplasm) (DALAtex)
   D-Alanine [extracellular space] <=> D-Alanine [periplasm]
   Genes: phoE [b0241] or ompF [b0929] or ompN [b1377] or ompC [b2215]

74. DAMP transport via diffusion (extracellular to periplasm) (DAMPtex)
   DAMP [extracellular space] <=> DAMP [periplasm]
   Genes: phoE [b0241] or ompF [b0929] or ompN [b1377] or ompC [b2215]

75. 1,5-Diaminopentane transport via diffusion (extracellular to periplasm) (DAPtex)
   1,5-Diaminopentane [extracellular space] <=> 1,5-Diaminopentane [periplasm]
   Genes: phoE [b0241] or ompF [b0929] or ompN [b1377] or ompC [b2215]

76. Decanoate transport via diffusion (extracellular to periplasm) (DCAtex)
   Decanoate (n-C10:0) [extracellular space] <=> Decanoate (n-C10:0) [periplasm]
   Genes: phoE [b0241] or ompF [b0929] or ompN [b1377] or ompC [b2215]

77. DCMP transport via diffusion (extracellular to periplasm) (DCMPtex)
   DCMP [extracellular space] <=> DCMP [periplasm]
   Genes: phoE [b0241] or ompF [b0929] or ompN [b1377] or ompC [b2215]

78. 2-dehydro-3-deoxy-D-gluconate transport via diffusion (extracellular to periplasm) (DDGLCNtex)
   2-Dehydro-3-deoxy-D-gluconate [extracellular space] <=> 2-Dehydro-3-deoxy-D-gluconate [periplasm]
   Genes: ompF [b0929] or ompN [b1377] or ompC [b2215] or phoE [b0241]

79. DGMP transport via diffusion (extracellular to periplasm) (DGMPtex)
   DGMP [extracellular space] <=> DGMP [periplasm]
   Genes: phoE [b0241] or ompF [b0929] or ompN [b1377] or ompC [b2215]

80. Deoxyguanosine transport via diffusion (extracellular to periplasm) (DGSNtex)
   Deoxyguanosine [extracellular space] <=> Deoxyguanosine [periplasm]
   Genes: phoE [b0241] or ompF [b0929] or ompN [b1377] or ompC [b2215]

81. Dihydroxyacetone transport via diffusion (extracellular to periplasm) (DHAtex)
   Dihydroxyacetone [extracellular space] <=> Dihydroxyacetone [periplasm]
   Genes: phoE [b0241] or ompF [b0929] or ompN [b1377] or ompC [b2215]

82. DIMP transport via diffusion (extracellular to periplasm) (DIMPtex)
   DIMP [extracellular space] <=> DIMP [periplasm]
   Genes: phoE [b0241] or ompF [b0929] or ompN [b1377] or ompC [b2215]

83. Deoxyinosine transport via diffusion (extracellular to periplasm) (DINStex)
   Deoxyinosine [extracellular space] <=> Deoxyinosine [periplasm]
   Genes: phoE [b0241] or ompF [b0929] or ompN [b1377] or ompC [b2215]

84. Dimethyl sulfoxide transport via diffusion (extracellular to periplasm) (DMSOtex)
   Dimethyl sulfoxide [extracellular space] <=> Dimethyl sulfoxide [periplasm]
   Genes: phoE [b0241] or ompF [b0929] or ompN [b1377] or ompC [b2215]

85. Dimethyl sulfide transport via diffusion (extracellular to periplasm) (DMStex)
   Dimethyl sulfide [extracellular space] <=> Dimethyl sulfide [periplasm]
   Genes: phoE [b0241] or ompF [b0929] or ompN [b1377] or ompC [b2215]

86. Dopamine transport via diffusion (extracellular to periplasm) (DOPAtex)
   Dopamine [extracellular space] <=> Dopamine [periplasm]
   Genes: phoE [b0241] or ompF [b0929] or ompN [b1377] or ompC [b2215]

87. Doxorubicin transport via diffusion (extracellular to periplasm) (DOXRBCNtex)
   Doxorubicin [extracellular space] <=> Doxorubicin [periplasm]
   Genes: ompN [b1377] or ompC [b2215] or ompF [b0929] or phoE [b0241]

88. D-serine transport via diffusion (extracellular to periplasm) (DSERtex)
   D-Serine [extracellular space] <=> D-Serine [periplasm]
   Genes: phoE [b0241] or ompF [b0929] or ompN [b1377] or ompC [b2215]

89. DTMP transport via diffusion (extracellular to periplasm) (DTMPtex)
   DTMP [extracellular space] <=> DTMP [periplasm]
   Genes: phoE [b0241] or ompF [b0929] or ompN [b1377] or ompC [b2215]

90. DUMP transport via diffusion (extracellular to periplasm) (DUMPtex)
   DUMP [extracellular space] <=> DUMP [periplasm]
   Genes: phoE [b0241] or ompF [b0929] or ompN [b1377] or ompC [b2215]

91. Ethanolamine transport via diffusion (extracellular) (ETHAtex)
   Ethanolamine [extracellular space] <=> Ethanolamine [periplasm]
   Genes: phoE [b0241] or ompF [b0929] or ompN [b1377] or ompC [b2215]

92. Ethanesulfonate transport via diffusion (extracellular to periplasm) (ETHSO3tex)
   Ethanesulfonate [extracellular space] <=> Ethanesulfonate [periplasm]
   Genes: phoE [b0241] or ompF [b0929] or ompN [b1377] or ompC [b2215]

93. Ethanol transport via diffusion (extracellular to periplasm) (ETOHtex)
   Ethanol [extracellular space] <=> Ethanol [periplasm]
   Genes: phoE [b0241] or ompF [b0929] or ompN [b1377] or ompC [b2215]

94. Fructose 6-phosphate transport via diffusion (extracellular to periplasm) (F6Ptex)
   D-Fructose 6-phosphate [extracellular space] <=> D-Fructose 6-phosphate [periplasm]
   Genes: phoE [b0241] or ompF [b0929] or ompN [b1377] or ompC [b2215]

95. Formaldehyde transport via diffusion (extracellular to periplasm) (FALDtex)
   Formaldehyde [extracellular space] <=> Formaldehyde [periplasm]
   Genes: phoE [b0241] or ompF [b0929] or ompN [b1377] or ompC [b2215]

96. Iron (II) transport via diffusion (extracellular to periplasm) (FE2tex)
   Fe2+ [extracellular space] <=> Fe2+ [periplasm]
   Genes: phoE [b0241] or ompF [b0929] or ompN [b1377] or ompC [b2215]

97. Iron (III) transport via diffusion (extracellular to periplasm) (FE3tex)
   Fe3+ [extracellular space] <=> Fe3+ [periplasm]
   Genes: phoE [b0241] or ompF [b0929] or ompN [b1377] or ompC [b2215]

98. Formate transport via diffusion (extracellular to periplasm) (FORtex)
   Formate [extracellular space] <=> Formate [periplasm]
   Genes: phoE [b0241] or ompF [b0929] or ompN [b1377] or ompC [b2215]

99. Fructoselysine transporter via diffusion (extracellular) (FRULYStex)
   Fructoselysine [extracellular space] <=> Fructoselysine [periplasm]
   Genes: phoE [b0241] or ompF [b0929] or ompN [b1377] or ompC [b2215]

100. D-fructuronate transport via diffusion (extracellular) (FRUURtex)
   D-Fructuronate [extracellular space] <=> D-Fructuronate [periplasm]
   Genes: phoE [b0241] or ompF [b0929] or ompN [b1377] or ompC [b2215]

101. D-fructose transport via diffusion (extracellular to periplasm) (FRUtex)
   D-Fructose [extracellular space] <=> D-Fructose [periplasm]
   Genes: phoE [b0241] or ompF [b0929] or ompN [b1377] or ompC [b2215]

102. L-fucose transport via diffusion (extracellular to periplasm) (FUCtex)
   L-Fucose [extracellular space] <=> L-Fucose [periplasm]
   Genes: phoE [b0241] or ompF [b0929] or ompN [b1377] or ompC [b2215]

103. Fumarate transport via diffusion (extracellular to periplasm) (FUMtex)
   Fumarate [extracellular space] <=> Fumarate [periplasm]
   Genes: phoE [b0241] or ompF [b0929] or ompN [b1377] or ompC [b2215]

104. Fusidic acid transport via diffusion (extracellular to periplasm) (FUSAtex)
   Fusidic acid [extracellular space] <=> Fusidic acid [periplasm]
   Genes: ompN [b1377] or ompC [b2215] or ompF [b0929] or phoE [b0241]

105. D-glucose 1-phosphate transport via diffusion (G1Ptex)
   D-Glucose 1-phosphate [extracellular space] <=> D-Glucose 1-phosphate [periplasm]
   Genes: phoE [b0241] or ompF [b0929] or ompN [b1377] or ompC [b2215]

106. Glycero-3-phosphocholine transport via diffusion (extracellular to periplasm) (G3PCtex)
   Sn-Glycero-3-phosphocholine [extracellular space] <=> Sn-Glycero-3-phosphocholine [periplasm]
   Genes: phoE [b0241] or ompF [b0929] or ompN [b1377] or ompC [b2215]

107. Glycero-3-phosphoethanolamine transport via diffusion (extracellular to periplasm) (G3PEtex)
   Sn-Glycero-3-phosphoethanolamine [extracellular space] <=> Sn-Glycero-3-phosphoethanolamine [periplasm]
   Genes: ompF [b0929] or ompN [b1377] or ompC [b2215] or phoE [b0241]

108. Glycerophoglycerol transport via diffusion (extracellular to periplasm) (G3PGtex)
   Glycerophosphoglycerol [extracellular space] <=> Glycerophosphoglycerol [periplasm]
   Genes: phoE [b0241] or ompF [b0929] or ompN [b1377] or ompC [b2215]

109. Glycero-3-phospho-1-inositol transport via diffusion (extracellular to periplasm) (G3PItex)
   Sn-Glycero-3-phospho-1-inositol [extracellular space] <=> Sn-Glycero-3-phospho-1-inositol [periplasm]
   Genes: phoE [b0241] or ompF [b0929] or ompN [b1377] or ompC [b2215]

110. Glycerophosphserine transport via diffusion (extracellular to periplasm) (G3PStex)
   Glycerophosphoserine [extracellular space] <=> Glycerophosphoserine [periplasm]
   Genes: phoE [b0241] or ompF [b0929] or ompN [b1377] or ompC [b2215]

111. Glucose 6-phosphate transport via diffusion (extracellular to periplasm) (G6Ptex)
   D-Glucose 6-phosphate [extracellular space] <=> D-Glucose 6-phosphate [periplasm]
   Genes: phoE [b0241] or ompF [b0929] or ompN [b1377] or ompC [b2215]

112. D-galactose 1-phosphate transport via diffusion (extracellular to periplasm) (GAL1Ptex)
   Alpha-D-Galactose 1-phosphate [extracellular space] <=> Alpha-D-Galactose 1-phosphate [periplasm]
   Genes: phoE [b0241] or ompF [b0929] or ompN [b1377] or ompC [b2215]

113. Beta D-galactose transport via diffusion (extracellular to periplasm) (GALBDtex)
   Beta D-Galactose [extracellular space] <=> Beta D-Galactose [periplasm]
   Genes: phoE [b0241] or ompF [b0929] or ompN [b1377] or ompC [b2215]

114. L-galactonate transport via diffusion (extracellular to periplasm) (GALCTNLtex)
   L-Galactonate [extracellular space] <=> L-Galactonate [periplasm]
   Genes: ompC [b2215] or ompN [b1377] or ompF [b0929] or phoE [b0241]

115. D-galactonate transport via diffusion (extracellular to periplasm) (GALCTNtex)
   D-Galactonate [extracellular space] <=> D-Galactonate [periplasm]
   Genes: phoE [b0241] or ompF [b0929] or ompN [b1377] or ompC [b2215]

116. D-galactarte transport via diffusion (extracellular to periplasm) (GALCTtex)
   D-Galactarate [extracellular space] <=> D-Galactarate [periplasm]
   Genes: phoE [b0241] or ompF [b0929] or ompN [b1377] or ompC [b2215]

117. Galactitol transport via diffusion (extracellular to periplasm) (GALTtex)
   Galactitol [extracellular space] <=> Galactitol [periplasm]
   Genes: phoE [b0241] or ompF [b0929] or ompN [b1377] or ompC [b2215]

118. D-galacturonate transport via diffusion (extracellular to periplasm) (GALURtex)
   D-Galacturonate [extracellular space] <=> D-Galacturonate [periplasm]
   Genes: phoE [b0241] or ompF [b0929] or ompN [b1377] or ompC [b2215]

119. D-galactose transport via diffusion (extracellular to periplasm) (GALtex)
   D-Galactose [extracellular space] <=> D-Galactose [periplasm]
   Genes: phoE [b0241] or ompF [b0929] or ompN [b1377] or ompC [b2215]

120. D-glucosamine 6-phosphate transport via diffusion (extracellular to periplasm) (GAMAN6Ptex)
   D-Glucosamine 6-phosphate [extracellular space] <=> D-Glucosamine 6-phosphate [periplasm]
   Genes: phoE [b0241] or ompF [b0929] or ompN [b1377] or ompC [b2215]

121. D-glucosamine transport via diffusion (extracellular to periplasm) (GAMtex)
   D-Glucosamine [extracellular space] <=> D-Glucosamine [periplasm]
   Genes: phoE [b0241] or ompF [b0929] or ompN [b1377] or ompC [b2215]

122. Gamma-butyrobetaine transport via diffusion (extracellular to periplasm) (GBBTNtex)
   Gamma-butyrobetaine [extracellular space] <=> Gamma-butyrobetaine [periplasm]
   Genes: phoE [b0241] or ompF [b0929] or ompN [b1377] or ompC [b2215]

123. GDP transport via diffusion (extracellular to periplasm) (GDPtex)
   GDP [extracellular space] <=> GDP [periplasm]
   Genes: ompN [b1377] or ompC [b2215] or ompF [b0929] or phoE [b0241]

124. D-gluconate transport via diffusion (extracellular to periplasm) (GLCNtex)
   D-Gluconate [extracellular space] <=> D-Gluconate [periplasm]
   Genes: phoE [b0241] or ompF [b0929] or ompN [b1377] or ompC [b2215]

125. D-glucarate transport via diffusion (extracellular to periplasm) (GLCRtex)
   D-Glucarate [extracellular space] <=> D-Glucarate [periplasm]
   Genes: phoE [b0241] or ompF [b0929] or ompN [b1377] or ompC [b2215]

126. D-glucuronate 1-phosphate transport via diffusion (extracellular to periplasm) (GLCUR1Ptex)
   D-Glucuronate 1-phosphate [extracellular space] <=> D-Glucuronate 1-phosphate [periplasm]
   Genes: phoE [b0241] or ompF [b0929] or ompN [b1377] or ompC [b2215]

127. D-glucuronat transport via diffusion (extracellular to periplasm) (GLCURtex)
   D-Glucuronate [extracellular space] <=> D-Glucuronate [periplasm]
   Genes: phoE [b0241] or ompF [b0929] or ompN [b1377] or ompC [b2215]

128. Glucose transport via diffusion (extracellular to periplasm) (GLCtex_copy1)
   D-Glucose [extracellular space] <=> D-Glucose [periplasm]
   Genes: phoE [b0241] or ompF [b0929] or ompN [b1377] or ompC [b2215]

129. L-glutamine transport via diffusion (extracellular to periplasm) (GLNtex)
   L-Glutamine [extracellular space] <=> L-Glutamine [periplasm]
   Genes: phoE [b0241] or ompF [b0929] or ompN [b1377] or ompC [b2215]

130. L-glutamate transport via diffusion (extracellular to periplasm) (GLUtex)
   L-Glutamate [extracellular space] <=> L-Glutamate [periplasm]
   Genes: phoE [b0241] or ompF [b0929] or ompN [b1377] or ompC [b2215]

131. Glyceraldehyde transport via diffusion (extracellular to periplasm) (GLYALDtex)
   D-Glyceraldehyde [extracellular space] <=> D-Glyceraldehyde [periplasm]
   Genes: phoE [b0241] or ompF [b0929] or ompN [b1377] or ompC [b2215]

132. Glycine betaine transport via diffusion (extracellular to periplasm) (GLYBtex)
   Glycine betaine [extracellular space] <=> Glycine betaine [periplasm]
   Genes: phoE [b0241] or ompF [b0929] or ompN [b1377] or ompC [b2215]

133. Glycerol-2-phosphate transport via diffusion (extracellular to periplasm) (GLYC2Ptex)
   Glycerol 2-phosphate [extracellular space] <=> Glycerol 2-phosphate [periplasm]
   Genes: ompC [b2215] or phoE [b0241] or ompF [b0929] or ompN [b1377]